Lactobacillus plantarum strain RI-048 (Tjmoutinho/Lactobacillus): Streptomycin biosynthesis
Organism: Lactiplantibacillus plantarum
3 reactions and 4 genes.
The model file names no subsystems; reactions are grouped by the subsystem or pathway that their identifiers have in BiGG, VMH, KEGG or MetaCyc, so a group may be only a fragment of its pathway.

reaction | equation | compartment | EC | gene rule | PMID
rxn00883_c: 1D-myo-Inositol 3-phosphate phosphohydrolase | H2O + Inositol 3-phosphate -> Phosphate + L-Inositol | cytosol | 3.1.3.25 | 1590_._358_._peg_._2008 | -
rxn01593_c: ATP:streptomycin 6-phosphotransferase | ATP + Streptomycin <-> ADP + Streptomycin 6-phosphate | cytosol | 2.7.1.72 | 1590_._358_._peg_._1140 or 1590_._358_._peg_._696 | -
rxn00216_c: ATP:D-glucose 6-phosphotransferase | ATP + D-Glucose <-> ADP + H+ + D-glucose-6-phosphate | cytosol | 2.7.1.1, 2.7.1.2 | 1590_._358_._peg_._2467 | -

Genes: 1590_._358_._peg_._2008, 1590_._358_._peg_._1140, 1590_._358_._peg_._696, 1590_._358_._peg_._2467